UDP-alpha-D-glucose biosynthesis I in an organism or community that the file does not name
Subsystem of SRR22360830_bin.22 (ParkinsonLab/Chicken_microbiome), a genome-scale metabolic model of an organism or community that the file does not name. It holds 6 reactions and 2 genes.
The model file names no subsystems; reactions are grouped by the subsystem or pathway that their identifiers have in BiGG, VMH, KEGG or MetaCyc, so a group may be only a fragment of its pathway.

1. UTP:alpha-D-glucose-1-phosphate uridylyltransferase, EC 2.7.7.64, 2.7.7.9
   UTP + Glucose-1-phosphate <=> PPi + UDP-glucose  (cytosol)
   Genes: k141_105958_1720_911

2. alpha-D-Glucose 1-phosphate 1,6-phosphomutase, EC 5.4.2.2, 2.7.5.1
   Glucose-1-phosphate <=> D-glucose-6-phosphate  (cytosol)
   Genes: k141_53670_11005_9668

3. D-Ribose 1,5-phosphomutase, EC 5.4.2.2, 2.7.5.1
   Ribose 1-phosphate <=> ribose-5-phosphate  (cytosol)
   Genes: k141_53670_11005_9668

4. alpha-D-Hexose 1-phosphate 1,6-phosphomutase, EC 5.4.2.2, 2.7.5.1
   alpha-D-Hexose 1-phosphate <=> alpha-D-Hexose 6-phosphate  (cytosol)
   Genes: k141_53670_11005_9668

5. alpha-D-glucose 1,6-phosphomutase, EC 5.4.2.2, 2.7.5.1
   Glucose-1-phosphate <=> beta-D-Glucose 6-phosphate  (cytosol)
   Genes: k141_53670_11005_9668

6. D-Ribose 1,5-phosphomutase, EC 5.4.2.2, 2.7.5.1
   Ribose 1-phosphate <=> alpha-D-Ribose 5-phosphate  (cytosol)
   Genes: k141_53670_11005_9668

Genes: k141_105958_1720_911, k141_53670_11005_9668